One subsystem of Bifidobacterium longum infantis ATCC 15697 (SysBioengLab/iLR578), a genome-scale metabolic model of Bifidobacterium longum subsp. infantis: 13 reactions and 10 genes.

- D-ribulose 5-phosphate(2-) → 3,4-dihydroxy-2-butanone 4-phosphate + Formate + H+ in the cytoplasm. 3,4-Dihydroxy-2-butanone-4-phosphate synthase (EC 4.1.99.12), encoded by Blon_0388. KEGG R07281.
- 4-(1-D-Ribitylamino)-5-aminouracil + 3,4-dihydroxy-2-butanone 4-phosphate → 6,7-Dimethyl-8-(1-D-ribityl)lumazine + 2 H2O + phosphate in the cytoplasm. riboflavin synthase (EC 2.5.1.9), encoded by Blon_0389. KEGG R04457.
- 2 6,7-Dimethyl-8-(1-D-ribityl)lumazine → 4-(1-D-Ribitylamino)-5-aminouracil + Riboflavin in the cytoplasm. riboflavin synthase (EC 2.5.1.9), encoded by Blon_0387. KEGG R00066.
- ATP + Riboflavin → ADP + FMN + H+ in the cytoplasm. Riboflavin Kinase (EC 2.7.1.26), encoded by Blon_2195. KEGG R00549.
- ATP + FMN + H+ → FAD + Diphosphate in the cytoplasm. FMN Adenylyltransferase (EC 2.7.7.2), encoded by Blon_2195. KEGG R00161.
- FMN + H+ + NADPH → Reduced FMN + NADP+ in the cytoplasm. FMN reductase (EC 1.5.1.29), encoded by Blon_2447. KEGG R05706.
- 4 Fe2+ + 4 H+ + O2 → 4 Fe3+ + 2 H2O in the cytoplasm. Ferroxidase (EC 1.16.3.1), encoded by Blon_0029. KEGG R00078.
- GTP + 3 H2O → 2,5-Diamino-6-hydroxy-4-(5-phosphoribosylamino)-pyrimidine + Formate + 2 H+ + Diphosphate in the cytoplasm. GTP cyclohydrolase II (EC 3.5.4.25), encoded by Blon_0388.
- 2,5-Diamino-6-hydroxy-4-(5-phosphoribosylamino)-pyrimidine + H2O + H+ → 5-Amino-6-(5-phosphoribosylamino)uracil + Ammonium in the cytoplasm. diaminohydroxyphosphoribosylaminopyrimidine deaminase (EC 3.5.4.26), encoded by Blon_0386.
- 5-Amino-6-(5-phosphoribosylamino)uracil + H+ + NADPH → 5-Amino-6-(5-phosphoribitylamino)uracil + NADP+ in the cytoplasm. 5-amino-6-(5-phosphoribosylamino)uracil reductase (EC 1.1.1.193), encoded by Blon_0386. KEGG R03458.
- 5-Amino-6-(5-phosphoribitylamino)uracil + H2O → 4-(1-D-Ribitylamino)-5-aminouracil + phosphate in the cytoplasm. pyrimidine phosphatase (EC 3.1.3.-), no gene assigned. KEGG R07280.
- ATP + GTP → AMP + Guanosine 3-diphosphate 5-triphosphate + H+ in the cytoplasm. GTP diphosphokinase (EC 2.7.6.5), encoded by Blon_0971. KEGG R00429.
- H2O + NMN → phosphate + N-Ribosylnicotinamide in the cytoplasm. 5-Nucleotidase (dTMP) (EC 3.1.3.35, 3.1.3.5, 3.1.3.89), encoded by Blon_2163 or Blon_0703.

Subsystem: Vitamin B2 metabolism